The Consensus Genome-Scale Metabolic Model of Yeast (hongzhonglu/digital_cell_course): Arginine and proline metabolism
Organism: Saccharomyces cerevisiae S288C
23 reactions and 15 genes.

1. adenosylmethionine decarboxylase (r_0145), EC 4.1.1.50
   H+ + S-adenosyl-L-methionine -> carbon dioxide + S-adenosylmethioninamine  (cytoplasm)
   Genes: SPE2 [YOL052C]
   Evidence: PMID 3087344
   KEGG R00178; MetaNetX MNXR95455

2. spermidine synthase (r_1001), EC 2.5.1.16
   putrescine + S-adenosylmethioninamine -> 5'-S-methyl-5'-thioadenosine + H+ + spermidine  (cytoplasm)
   Genes: SPE3 [YPR069C]
   KEGG R01920; MetaNetX MNXR95860

3. deoxyhypusine synthase, cytosolic/mitochondrial (r_0331), EC 2.5.1.46
   H2O [cytoplasm] + spermidine [cytoplasm] + ubiquinone-6 [mitochondrion] -> 4-aminobutanal [cytoplasm] + trimethylenediamine [cytoplasm] + ubiquinol-6 [mitochondrion]
   Genes: DYS1 [YHR068W]
   MetaNetX MNXR136013

4. spermine synthase (r_1002), EC 2.5.1.22
   S-adenosylmethioninamine + spermidine -> 5'-S-methyl-5'-thioadenosine + H+ + spermine  (cytoplasm)
   Genes: SPE4 [YLR146C]
   KEGG R02869; MetaNetX MNXR96042

5. poylamine oxidase (r_0937), EC 1.5.3.17
   H2O + oxygen + spermine -> 3-aminopropanal + hydrogen peroxide + spermidine  (cytoplasm)
   Genes: FMS1 [YMR020W]
   Evidence: PMID 12670477
   KEGG R09076; MetaNetX MNXR103059

6. spermidine acetyltransferase (r_2050)
   acetyl-CoA + spermidine -> coenzyme A + H+ + N(1)-acetylspermidine  (cytoplasm)
   MetaNetX MNXR104491

7. diamine transaminase (r_1739)
   acetyl-CoA + spermine -> coenzyme A + H+ + N(1)-acetylspermine  (cytoplasm)
   Genes: PAA1 [YDR071C]
   MetaNetX MNXR97455

8. amidase (r_0199), EC 6.3.5.7
   4-guanidinobutanamide + H2O -> 4-guanidinobutanoic acid + ammonium  (cytoplasm)
   Genes: AMD2 [YDR242W] or HER2 [YMR293C]
   KEGG R03180; MetaNetX MNXR95812

9. Aminobutyraldehyde dehydrogenase (r_0201), EC 1.2.1.5
   4-aminobutanal + H2O + NAD -> gamma-aminobutyrate + 2 H+ + NADH  (mitochondrion)
   Genes: ALD4 [YOR374W]
   KEGG R02549; MetaNetX MNXR95191

10. L-1-pyrroline-3-hydroxy-5-carboxylate dehydrogenase (r_0672), EC 1.2.1.88
   1-pyrroline-3-hydroxy-5-carboxylic acid + 2 H2O + NAD <-> erythro-4-hydroxy-L-glutamic acid + H+ + NADH  (mitochondrion)
   Genes: PUT2 [YHR037W]
   KEGG R04444; MetaNetX MNXR102616

11. L-4-hydroxyglutamate semialdehyde dehydrogenase (r_0673), EC 1.2.1.88
   H2O + L-4-hydroxyglutamic semialdehyde + NAD <-> erythro-4-hydroxy-L-glutamic acid + 2 H+ + NADH  (mitochondrion)
   Genes: PUT2 [YHR037W]
   KEGG R05051; MetaNetX MNXR95015

12. L-erythro-4-hydroxyglutamate:2-oxoglutarate aminotransferase (r_0682), EC 2.6.1.1
   2-oxoglutarate + erythro-4-hydroxy-L-glutamic acid -> 4-hydroxy-2-oxoglutarate + L-glutamate  (mitochondrion)
   Genes: AAT1 [YKL106W]
   KEGG R03266; MetaNetX MNXR97908

13. L-erythro-4-hydroxyglutamate:2-oxoglutarate aminotransferase (r_0681), EC 2.6.1.1
   2-oxoglutarate + erythro-4-hydroxy-L-glutamic acid -> 4-hydroxy-2-oxoglutarate + L-glutamate  (cytoplasm)
   Genes: AAT2 [YLR027C]
   KEGG R03266; MetaNetX MNXR97908

14. glutamate 5-kinase (r_0468), EC 2.7.2.11
   ATP + L-glutamate -> ADP + L-gamma-glutamyl phosphate  (cytoplasm)
   Genes: PRO1 [YDR300C]
   KEGG R00239; MetaNetX MNXR100277

15. glutamate-5-semialdehyde dehydrogenase (r_0473), EC 1.2.1.41
   H+ + L-gamma-glutamyl phosphate + NADPH -> L-glutamic 5-semialdehyde + NADP(+) + phosphate  (cytoplasm)
   Genes: PRO2 [YOR323C]
   KEGG R03313; MetaNetX MNXR99896

16. L-glutamate 5-semialdehyde dehydratase (r_1887)
   L-glutamic 5-semialdehyde <-> 1-pyrroline-5-carboxylate + H+ + H2O  (cytoplasm)
   KEGG R03314; MetaNetX MNXR99897

17. pyrroline-5-carboxylate reductase (r_0957), EC 1.5.1.2
   1-pyrroline-5-carboxylate + 2 H+ + NADPH -> L-proline + NADP(+)  (cytoplasm)
   Genes: PRO3 [YER023W]
   KEGG R01251; MetaNetX MNXR102302

18. L-erythro-4-hydroxyglutamate:2-oxoglutarate aminotransferase (r_0683), EC 2.6.1.1
   2-oxoglutarate + erythro-4-hydroxy-L-glutamic acid -> 4-hydroxy-2-oxoglutarate + L-glutamate  (peroxisome)
   Genes: AAT2 [YLR027C]
   KEGG R03266; MetaNetX MNXR97908

19. L-1-pyrroline-3-hydroxy-5-carboxylate spontaneous conversion to L-4-hydroxyglutamate semialdehyde (r_1871)
   1-pyrroline-3-hydroxy-5-carboxylic acid + H+ + H2O -> L-4-hydroxyglutamic semialdehyde  (mitochondrion)

20. R07420 (r_4363)
   N-phosphocreatine -> phosphate + creatinine  (cytoplasm)
   KEGG R07420; MetaNetX MNXR111061
   Note: added after the Biolog update (PR #149); seed:rxn05129;N-phosphocreatine_P Source

21. ATP:L-arginine Nomega-phosphotransferase (r_4366), EC 2.7.3.3
   ADP + H+ + N(omega)-phospho-L-arginine <-> ATP + L-arginine  (cytoplasm)
   KEGG R00554; MetaNetX MNXR95943
   Note: added after the Biolog update (PR #149); rhea:22940;N(omega)-phospho-L-arginine_P Source

22. L-hydroxyproline reductase (NADP) (r_0687), EC 1.5.1.2
   1-pyrroline-3-hydroxy-5-carboxylic acid + 2 H+ + NADPH -> NADP(+) + trans-4-hydroxy-L-proline  (cytoplasm)
   Genes: PRO3 [YER023W]
   KEGG R03293; MetaNetX MNXR100699

23. trans-4-hydroxy-L-proline dehydrogenase (r_4760), EC 1.5.1.2
   NAD + trans-4-hydroxy-L-proline <-> 1-pyrroline-3-hydroxy-5-carboxylic acid + 2 H+ + NADH  (cytoplasm)
   Genes: PRO3 [YER023W]
   KEGG R03291; MetaNetX MNXR100698
   Note: New rxns from databases curation (PR #304)

Genes: SPE2, AMD2, HER2, ALD4, DYS1, PRO1, PRO2, PUT2, AAT2, AAT1, PRO3, FMS1, SPE3, SPE4, PAA1